One subsystem of AGORA2 Klebsiella pneumoniae subsp pneumoniae KPNIH8, a genome-scale metabolic model of Klebsiella pneumoniae subsp pneumoniae KPNIH8, version 2.01: 23 reactions and 34 genes.
Reactions are grouped by the subsystem they have in other AGORA2 strains.

reaction | equation | compartment | EC | gene rule | PMID
Carbamoyl-Phosphate Synthase (Glutamine-Hydrolysing) | 2 ATP + L-glutamine + H2O + Bicarbonate => 2 ADP + Carbamoyl phosphate + L-glutamate + 2 H+ + phosphate | cytoplasm | 6.3.5.5 | KPNIH8_RS20010 and KPNIH8_RS20015 | -
aspartate carbamoyltransferase | L-aspartate + Carbamoyl phosphate => N-Carbamoyl-L-aspartate + H+ + phosphate | cytoplasm | 2.1.3.2 | KPNIH8_RS11945 or WP_002886928.1 or KPNIH8_RS11940 | -
Dihydroorotase | (S)-dihydroorotate + H2O <=> N-Carbamoyl-L-aspartate + H+ | cytoplasm | 3.5.2.3 | WP_002898996.1 or WP_004152268.1 or KPNIH8_RS11000 or WP_004151697.1 or KPNIH8_RS25090 | -
CTP Synthase (Glutamine) | ATP + L-glutamine + H2O + UTP => ADP + CTP + L-glutamate + 2 H+ + phosphate | cytoplasm | 6.3.4.2 | KPNIH8_RS18550 or KPNIH8_RS11455 or KPNIH8_RS23715 or WP_004144895.1 | -
dihydoorotic acid dehydrogenase (quinone8) | (S)-dihydroorotate + Ubiquinone-8 => Orotate + Ubiquinol-8 | cytoplasm | 1.3.5.2 | KPNIH8_RS13990 | -
Orotidine-5-phosphate pyrophosphate phosphoribosyltransferase | Orotate + 5-Phospho-alpha-D-ribose 1-diphosphate => Orotidine 5-phosphate + Diphosphate | cytoplasm | 2.4.2.10 | KPNIH8_RS07025 or WP_002922600.1 or KPNIH8_RS26800 or WP_002913213.1 | -
Orotidine-5-Phosphate Decarboxylase | H+ + Orotidine 5-phosphate => CO2 + UMP | cytoplasm | 4.1.1.23 | WP_004151907.1 or KPNIH8_RS08895 | -
dihydroorotic acid (menaquinone-8) | (S)-dihydroorotate + Menaquinone 8 => Menaquinol 8 + Orotate | cytoplasm | 1.3.5.2 | KPNIH8_RS13990 | -
Uridine Kinase (ATP:Uridine) | ATP + Uridine => ADP + H+ + UMP | cytoplasm | 2.7.1.213, 2.7.1.48 | KPNIH8_RS27700 or WP_002912442.1 or WP_004151082.1 or KPNIH8_RS18390 | -
cytidine kinase (dCTP:Cytidine) | Cytidine + dCTP => CMP + dCDP + H+ | cytoplasm | 2.7.1.48 | KPNIH8_RS27700 or KPNIH8_RS18390 or WP_004151082.1 | -
cytidine kinase (dUTP:Cytidine) | Cytidine + dUTP => CMP + dUDP + H+ | cytoplasm | 2.7.1.48 | KPNIH8_RS27700 or WP_004151082.1 or KPNIH8_RS18390 | -
cytidine kinase (dATP:Cytidine) | Cytidine + dATP => CMP + dADP + H+ | cytoplasm | 2.7.1.48 | KPNIH8_RS27700 or WP_004151082.1 or KPNIH8_RS18390 | -
cytidine kinase (dGTP:Cytidine) | Cytidine + dGTP => CMP + dGDP + H+ | cytoplasm | 2.7.1.48 | KPNIH8_RS27700 or WP_004151082.1 or KPNIH8_RS18390 | -
cytidine kinase (dTTP:Cytidine) | Cytidine + dTTP => CMP + dTDP + H+ | cytoplasm | 2.7.1.48 | KPNIH8_RS27700 or KPNIH8_RS18390 or WP_004151082.1 | -
uridine kinase (GTP:Uridine) | GTP + Uridine => GDP + H+ + UMP | cytoplasm | 2.7.1.48 | KPNIH8_RS27700 or WP_002912442.1 or KPNIH8_RS18390 or WP_004151082.1 | -
uridine kinase (ITP:Uridine) | ITP(3-) + Uridine => H+ + IDP(3-) + UMP | cytoplasm | 2.7.1.48 | KPNIH8_RS27700 or WP_002912442.1 or WP_004151082.1 or KPNIH8_RS18390 | -
uridine kinase (UTP:Uridine) | Uridine + UTP => H+ + UDP + UMP | cytoplasm | 2.7.1.48 | KPNIH8_RS27700 or WP_004151082.1 or KPNIH8_RS18390 | -
uridine kinase (dCTP:Uridine) | dCTP + Uridine => dCDP + H+ + UMP | cytoplasm | 2.7.1.48 | KPNIH8_RS27700 or WP_004151082.1 or KPNIH8_RS18390 | -
uridine kinase (dUTP:Uridine) | dUTP + Uridine => dUDP + H+ + UMP | cytoplasm | 2.7.1.48 | KPNIH8_RS27700 or KPNIH8_RS18390 or WP_004151082.1 | -
uridine kinase (dATP:Uridine) | dATP + Uridine => dADP + H+ + UMP | cytoplasm | 2.7.1.48 | KPNIH8_RS27700 or KPNIH8_RS18390 or WP_004151082.1 | -
uridine kinase (dGTP:Uridine) | dGTP + Uridine => dGDP + H+ + UMP | cytoplasm | 2.7.1.48 | KPNIH8_RS27700 or KPNIH8_RS18390 or WP_004151082.1 | -
uridine kinase (dTTP:Uridine) | dTTP + Uridine => dTDP + H+ + UMP | cytoplasm | 2.7.1.48 | KPNIH8_RS27700 or WP_004151082.1 or KPNIH8_RS18390 | -
yUMP synthetase | alpha-D-Ribose 5-phosphate + uracil <=> H2O + Pseudouridine 5-phosphate | cytoplasm | 4.2.1.70 | (KPNIH8_RS23745 and KPNIH8_RS26775) or (KPNIH8_RS27220 and KPNIH8_RS11050 and KPNIH8_RS05435 and KPNIH8_RS11300 and KPNIH8_RS08820 and (KPNIH8_RS20095 or KPNIH8_RS03830)) | -

Genes: KPNIH8_RS11945, WP_002886928.1, KPNIH8_RS11940, KPNIH8_RS20010, KPNIH8_RS20015, KPNIH8_RS18550, KPNIH8_RS11455, KPNIH8_RS23715, WP_004144895.1, KPNIH8_RS13990, WP_002898996.1, WP_004152268.1, KPNIH8_RS11000, WP_004151697.1, KPNIH8_RS25090, WP_004151907.1, KPNIH8_RS08895, KPNIH8_RS07025, WP_002922600.1, KPNIH8_RS26800, WP_002913213.1, KPNIH8_RS27700, WP_002912442.1, WP_004151082.1, KPNIH8_RS18390, KPNIH8_RS23745, KPNIH8_RS26775, KPNIH8_RS27220, KPNIH8_RS11050, KPNIH8_RS05435, KPNIH8_RS11300, KPNIH8_RS08820, KPNIH8_RS20095, KPNIH8_RS03830

Subsystem: Pyrimidine synthesis